One subsystem of 392828.3 (emmamglass/ProbioticsAndWomensHealth), a genome-scale metabolic model of Actinomadura chibensis: 11 reactions and 27 genes.
The model file names no subsystems; reactions are grouped by the subsystem or pathway that their identifiers have in BiGG, VMH, KEGG or MetaCyc, so a group may be only a fragment of its pathway.
Identifiers like nml:Namu_1348 are KEGG genes, often of other species, which seem to stand in for this genome's matching genes.

reaction | equation | compartment | EC | gene rule | PMID
2,5-dioxopentanoate:NADP+ 5-oxidoreductase | 2,5-Dioxopentanoate + H2O + NADP <-> NADPH + 2-Oxoglutarate + 2 H+ | cytosol | 1.2.1.26, 1.2.1.3 | nml:Namu_1348 or tfu:Tfu_0744 or actw:F7P10_05025 or rop:ROP_pROB01-04030 or mll:B1R94_21535 or mtua:CSH63_13345 or roa:Pd630_LPD04390 or mva:Mvan_0904 or actw:F7P10_25560 or amyc:CU254_22060 or abai:IMCC26256_111342 or halj:G9465_10990 | -
Atp:L-Xylulose 1-Phosphotransferase | L-Lyxulose + ATP <-> L-Xylulose 1-phosphate + ADP + H+ | cytosol | 2.7.1.5 | actw:F7P10_04145 | -
2-Dehydro-3-Deoxy-D-Pentonate Glycolaldehyde-Lyase (Pyruvate-Forming) | 2-Dehydro-3-deoxy-D-xylonate <-> Glycolaldehyde + Pyruvate | cytosol | 4.1.2.28 | lpav:PLANPX_0768 | -
2-Dehydro-3-deoxy-D-gluconate:NAD+ 5-oxidoreductase | 2-keto-3-deoxygluconate + NAD <-> 2,5-Diketo-3-deoxy-D-gluconate + NADH + H+ | cytosol | 1.1.1.125, 1.1.1.127 | actw:F7P10_00220 or git:C6V83_15170 or diz:CT688_13150 or nno:NONO_c36360 or noa:BKM31_30155 or ido:I598_2661 | -
2,3-cis-polyol(DPN) dehydrogenase (C3-5) | Xylitol + NAD <-> D-Lyxulose + NADH + H+ | cytosol | 1.1.1.9 | msv:Mesil_0902 or pnp:IJ22_49190 | -
GALU | UTP + Glucose-1-phosphate <-> PPi + UDP-glucose | cytosol | 2.7.7.9 | actw:F7P10_11030 | -
ATP:3-dehydro-L-gulonate 6-phosphotransferase | 3-Dehydro-L-gulonate + ATP <-> ADP + H+ + 3-keto-L-gulonate-6-phosphate | cytosol | 2.7.1.53 | kal:KALB_2004 | -
ATP:L-xylulose 5-phosphotransferase | L-Lyxulose + ATP <-> L-Xylulose 5-phosphate + ADP + H+ | cytosol | 2.7.1.53 | kal:KALB_2004 | -
Ribulose Phosphate 3 Epimerase | L-ribulose-5-phosphate <-> L-Xylulose 5-phosphate | cytosol | 5.-.-.-, 5.1.3.1, 5.1.3.22 | cthd:CDO33_00440 | -
L-Lyxose Aldose-Ketose-Isomerase | L-Lyxulose <-> L-Lyxose | cytosol | 5.3.1.- | actw:F7P10_04095 | -
L-Arabinose aldose-ketose-isomerase | alpha-L-Arabinose <-> L-Ribulose | cytosol | 5.3.1.4 | actw:F7P10_04085 | -

Genes: nml:Namu_1348, tfu:Tfu_0744, actw:F7P10_05025, rop:ROP_pROB01-04030, mll:B1R94_21535, mtua:CSH63_13345, roa:Pd630_LPD04390, mva:Mvan_0904, actw:F7P10_25560, amyc:CU254_22060, abai:IMCC26256_111342, halj:G9465_10990, actw:F7P10_04145, lpav:PLANPX_0768, actw:F7P10_00220, git:C6V83_15170, diz:CT688_13150, nno:NONO_c36360, noa:BKM31_30155, ido:I598_2661, msv:Mesil_0902, pnp:IJ22_49190, actw:F7P10_11030, kal:KALB_2004, actw:F7P10_04095, cthd:CDO33_00440, actw:F7P10_04085

Subsystem: Pentose and glucuronate interconversions